thymine degradation in an organism or community that the file does not name
Subsystem of bin_027 (David-Lee86/min-com-choc), a genome-scale metabolic model of an organism or community that the file does not name. It holds 3 reactions and 2 genes.

1. 5,6-Dihydrothymine:NADP+ oxidoreductase
   thymine + NADPH + H+ → 5,6-dihydrothymine + NADP+  (cytosol)

2. 5,6-Dihydrothymine amidohydrolase
   5,6-dihydrothymine + H2O → 3-(carbamoylamino)-2-methylpropanoate + H+  (cytosol)
   Genes: (bin_027_contig15_65989_66393_+) or (bin_027_contig15_64977_66050_+)

3. 3-Ureidoisobutyrate amidohydrolase
   3-(carbamoylamino)-2-methylpropanoate + H2O + 2 H+ → (R)-3-amino-2-methylpropanoate + ammonium + CO2  (cytosol)

Genes: bin_027_contig15_65989_66393_+, bin_027_contig15_64977_66050_+